One subsystem of AGORA2 Enterococcus gilvus CR1, a genome-scale metabolic model of Enterococcus gilvus CR1, version 2.01: 8 reactions and 8 genes.

reaction | equation | compartment | EC | gene rule | PMID
acyl-carrier protein synthase | apoprotein + CoA -> acyl carrier protein + H+ + adenosine 3,5-bismonophosphate(4-) | cytosol | 2.7.8.7 | acpS | -
2 dehydropantoate 2 reductase | 2-Dehydropantoate + H+ + NADPH <-> NADP+ + (R)-Pantoate | cytosol | 1.1.1.169 | ilvC or EGCR1_RS02825 | -
Pantothenate Kinase | ATP + (R)-Pantothenate -> D-4-Phosphopantothenate + ADP + H+ | cytosol | 2.7.1.33 | coaA | -
Phosphopantothenate-Cysteine Ligase | D-4-Phosphopantothenate + ATP + L-cysteine -> N-((R)-4-Phosphopantothenoyl)-L-cysteine + AMP + H+ + Diphosphate | cytosol | 6.3.2.-, 6.3.2.5 | EGCR1_RS03100 | -
Phosphopantothenoylcysteine Decarboxylase | N-((R)-4-Phosphopantothenoyl)-L-cysteine + H+ -> CO2 + Pantetheine 4-phosphate | cytosol | 4.1.1.36 | coaC and EGCR1_RS03100 | -
Phosphopantetheine Adenylyltransferase (Ec 2.7.7.3) | ATP + H+ + Pantetheine 4-phosphate -> Dephospho-CoA + Diphosphate | cytosol | - | coaD | -
Dephospho Coenzyme A Kinase | ATP + Dephospho-CoA -> ADP + CoA + H+ | cytosol | 2.7.1.24 | coaE | -
(R)-4-Phosphopantothenate:L-Cysteine Ligase Ec:6.3.2.5 | D-4-Phosphopantothenate + CTP + L-cysteine -> N-((R)-4-Phosphopantothenoyl)-L-cysteine + CMP + H+ + Diphosphate | cytosol | 6.3.2.5 | EGCR1_RS03100 | -

Genes: acpS, coaE, ilvC, EGCR1_RS02825, coaA, coaC, EGCR1_RS03100, coaD

Subsystem: CoA synthesis